Cardiolipin Biosynthesis CL(18:1(9Z)/22:5(7Z,10Z,13Z,16Z,19Z)/20:3(11Z,14Z,17Z)/18:4(6Z,9Z,12Z,15Z)) (PW299291)

Organism: Mus musculus
Category: Metabolic
Propagated by homology from PW217879

Summary
Cardiolipin (CL) is an important component of the inner mitochondrial membrane where it constitutes about 20% of the total lipid composition. It is essential for the optimal function of numerous enzymes that are involved in mitochondrial energy metabolism (Wikipedia). Cardiolipin biosynthesis occurs mainly in the mitochondria, but there also exists an alternative synthesis route for CDP-diacylglycerol that takes place in the endoplasmic reticulum. This second route may supplement this pathway. All membrane-localized enzymes are coloured dark green in the image. First, dihydroxyacetone phosphate (or glycerone phosphate) from glycolysis is used by the cytosolic enzyme glycerol-3-phosphate dehydrogenase [NAD(+)] to synthesize sn-glycerol 3-phosphate. Second, the mitochondrial outer membrane enzyme glycerol-3-phosphate acyltransferase esterifies an acyl-group to the sn-1 position of sn-glycerol 3-phosphate to form 1-acyl-sn-glycerol 3-phosphate (lysophosphatidic acid or LPA). Third, the enzyme 1-acyl-sn-glycerol-3-phosphate acyltransferase converts LPA into phosphatidic acid (PA or 1,2-diacyl-sn-glycerol 3-phosphate) by esterifying an acyl-group to the sn-2 position of the glycerol backbone. PA is then transferred to the inner mitochondrial membrane to continue cardiolipin synthesis. Fourth, magnesium-dependent phosphatidate cytidylyltransferase catalyzes the conversion of PA into CDP-diacylglycerol. Fifth, CDP-diacylglycerol--glycerol-3-phosphate 3-phosphatidyltransferase synthesizes phosphatidylglycerophosphate (PGP). Sixth, phosphatidylglycerophosphatase and protein-tyrosine phosphatase dephosphorylates PGP to form phosphatidylglycerol (PG). Last, cardiolipin synthase catalyzes the synthesis of cardiolipin by transferring a phosphatidyl group from a second CDP-diacylglycerol to PG. It requires a divalent metal cation cofactor.

Reactions among these elements
1. Dihydroxyacetone phosphate + NADH => Glycerol 3-phosphate + NAD; enzyme: Glycerol-3-phosphate dehydrogenase [NAD(+)], cytoplasmic (Gpd1)
2. Oleoyl-CoA + Glycerol 3-phosphate => Coenzyme A + LysoPA(18:1(9Z)/0:0); enzyme: Glycerol-3-phosphate acyltransferase (Gpam), glycerol-3-phosphate acyltransferase
3. LysoPA(18:1(9Z)/0:0) + Clupanodonoyl-CoA => PA(18:1(9Z)/22:5(7Z,10Z,13Z,16Z,19Z)) + Coenzyme A; enzyme: 1-Acyl-sn-glycerol-3-phosphate acyltransferase epsilon (Agpat5)
4. Cytidine triphosphate + PA(18:1(9Z)/22:5(7Z,10Z,13Z,16Z,19Z)) => Pyrophosphate + CDP-DG(18:1(9Z)/22:5(7Z,10Z,13Z,16Z,19Z)); enzyme: Phosphatidate cytidylyltransferase 2 (Cds2)
5. CDP-DG(18:1(9Z)/22:5(7Z,10Z,13Z,16Z,19Z)) + Glycerol 3-phosphate => PGP(18:1(9Z)/22:5(7Z,10Z,13Z,16Z,19Z)) + Cytidine monophosphate; enzyme: CDP-diacylglycerol--glycerol-3-phosphate 3-phosphatidyltransferase, mitochondrial (Pgs1)

Proteins
Glycerol-3-phosphate dehydrogenase [NAD(+)], cytoplasmic (Gpd1, P13707); Glycerol-3-phosphate dehydrogenase [NAD(+)], cytoplasmic (Gpd1, Q5DTS5); 1-Acyl-sn-glycerol-3-phosphate acyltransferase epsilon (Agpat5, Q9D1E8); 1-acyl-sn-glycerol-3-phosphate acyltransferase epsilon (Agpat5, Q8CGN6); Phosphatidate cytidylyltransferase 2 (Cds2, Q99L43); Phosphatidate cytidylyltransferase 2 (Cds2, Q6NSU1); CDP-diacylglycerol--glycerol-3-phosphate 3-phosphatidyltransferase, mitochondrial (Pgs1, Q8BHF7); CDP-diacylglycerol--glycerol-3-phosphate 3-phosphatidyltransferase, mitochondrial (Pgs1, Q8R4R7); Phosphatidylglycerophosphatase and protein-tyrosine phosphatase 1 (Ptpmt1, Q66GT5); Phosphatidylglycerophosphatase and protein-tyrosine phosphatase 1 (Ptpmt1, Q9D622); Glycerol-3-phosphate acyltransferase; Cardiolipin synthase

Genes in the diagram
Gpam, Crls1

Metabolites
CDP-DG(18:1(9Z)/22:5(7Z,10Z,13Z,16Z,19Z)); Clupanodonoyl-CoA; Coenzyme A; Cytidine monophosphate; Cytidine triphosphate; Dihydroxyacetone phosphate; Glycerol 3-phosphate; Hydrogen Ion; LysoPA(18:1(9Z)/0:0); NAD; NADH; Oleoyl-CoA; PA(18:1(9Z)/22:5(7Z,10Z,13Z,16Z,19Z)); PG(16:0/16:0); PGP(18:1(9Z)/22:5(7Z,10Z,13Z,16Z,19Z)); Phosphate; Pyrophosphate; Water